Path2Models BMID000000141223: Chloroalkane and chloroalkene degradation
Organism: Xenorhabdus nematophila (strain ATCC 19061 / DSM 3370 / LMG 1036 / NCIB 9965 / AN6)
2 reactions and 3 genes.
The model assigns no subsystems; reactions are grouped by the KEGG pathway of their KEGG reaction, so a group may be only a fragment of its pathway. Arrows are two-way because the pipeline did not curate directions.

reaction | equation | compartment | EC | gene rule | PMID
MNXR15972_i: trans-3-Chloro-2-propene-1-ol:NAD+ oxidoreductase | H(+) + NADH(2-) + trans-3-Chloroallyl aldehyde <=> 3-chloroprop-2-en-1-ol + NAD(+) | intracellular | 1.1.1.1 | yiaY or XNC1_RS08680 or adhE | -
MNXR15973_i: cis-3-chloro-2-propene-1-ol:NAD+ oxidoreductase | H(+) + NADH(2-) + cis-3-Chloroallyl aldehyde <=> cis-3-chloroprop-2-en-1-ol + NAD(+) | intracellular | 1.1.1.1 | yiaY or XNC1_RS08680 or adhE | -

Genes: yiaY, XNC1_RS08680, adhE